Phenylalanine metabolism - Mannheimia haemolytica USDA-ARS-USMARC-184
KEGG pathway mhat00360
Organism: Mannheimia haemolytica USDA-ARS-USMARC-184 (Prokaryotes > Bacteria > other Gammaproteobacteria > Mannheimia)
Derived from the reference map by orthology, which does not show that the pathway is active here.
Class: Metabolism > Amino acid metabolism

Reactions:
- Phenylpyruvate <=> L-Phenylalanine. L-Phenylalanine + 2-Oxoglutarate <=> Phenylpyruvate + L-Glutamate (R00694, EC 2.6.1.1, 2.6.1.9). Catalysed by aspartate aminotransferase: B824_12880; histidinol-phosphate aminotransferase: hisC (B824_14620), hisC (B824_4510).
